One subsystem of Path2Models BMID000000142401, a genome-scale metabolic model of Staphylococcus pseudintermedius (strain ED99): 5 reactions and 5 genes.
The model assigns no subsystems; reactions are grouped by the KEGG pathway of their KEGG reaction, so a group may be only a fragment of its pathway. Arrows are two-way because the pipeline did not curate directions.

1. D-Ribulose-5-phosphate 3-epimerase, EC 5.1.3.1
   D-xylulose 5-phosphate(2-) ⇌ D-ribulose 5-phosphate(2-)  (intracellular)
   Genes: SPSE_1580

2. 3-dehydro-L-gulonate-6-phosphate carboxy-lyase, EC 4.1.1.85
   H(+) + 3-dehydro-L-gulonate 6-phosphate ⇌ L-xylulose 5-phosphate(2-) + CO(2)  (intracellular)
   Genes: SPSE_0997

3. L-ribulose-5-phosphate 3-epimerase, EC 5.-.-.-, 5.1.3.1, 5.1.3.22
   L-xylulose 5-phosphate(2-) ⇌ L-ribulose 5-phosphate(2-)  (intracellular)
   Genes: SPSE_0998

4. L-ribulose-5-phosphate 4-epimerase, EC 5.1.3.4
   D-xylulose 5-phosphate(2-) ⇌ L-ribulose 5-phosphate(2-)  (intracellular)
   Genes: SPSE_0999

5. UTP:alpha-D-glucose-1-phosphate uridylyltransferase, EC 2.7.7.9
   H(+) + diphosphate(3-) + UDP-D-glucose(2-) ⇌ H(+) + UTP (3-) + alpha-D-glucose 1-phosphate(2-)  (intracellular)
   Genes: SPSE_0217

Subsystem: Pentose and glucuronate interconversions